Purine and Pyrimidine Biosynthesis in an organism or community that the file does not name
Subsystem of JX_bin_33_pep (JianfengLiu1/Biohydrogen_GEMs_iMeta), a genome-scale metabolic model of an organism or community that the file does not name. It holds 22 reactions and 18 genes.
The model file names no subsystems; reactions are grouped by the subsystem or pathway that their identifiers have in BiGG, VMH, KEGG or MetaCyc, so a group may be only a fragment of its pathway.

1. Adenylosuccinate synthase, EC 6.3.4.4
   L-Aspartate + GTP + IMP => N6-(1,2-Dicarboxyethyl)-AMP + GDP + 2 H+ + Phosphate  (cytosol)

2. Adenylsuccinate lyase, EC 4.3.2.2
   N6-(1,2-Dicarboxyethyl)-AMP <=> AMP + Fumarate  (cytosol)
   Genes: JX_bin_33_GM000596

3. Adenylosuccinate lyase, EC 4.3.2.2
   (S)-2-[5-Amino-1-(5-phospho-D-ribosyl)imidazole-4-carboxamido]succinate <=> 5-Amino-1-(5-Phospho-D-ribosyl)imidazole-4-carboxamide + Fumarate  (cytosol)
   Genes: JX_bin_33_GM000596

4. Phosphoribosylaminoimidazolecarboxamide formyltransferase, EC 2.1.2.3
   10-Formyltetrahydrofolate + 5-Amino-1-(5-Phospho-D-ribosyl)imidazole-4-carboxamide <=> 5-Formamido-1-(5-phospho-D-ribosyl)imidazole-4-carboxamide + 5,6,7,8-Tetrahydrofolate  (cytosol)

5. IMP cyclohydrolase, EC 2.1.2.3, 3.5.4.10
   H2O + IMP <=> 5-Formamido-1-(5-phospho-D-ribosyl)imidazole-4-carboxamide  (cytosol)

6. Phosphoribosylglycinamide formyltransferase, EC 2.1.2.2
   10-Formyltetrahydrofolate + N1-(5-Phospho-D-ribosyl)glycinamide <=> N2-Formyl-N1-(5-phospho-D-ribosyl)glycinamide + H+ + 5,6,7,8-Tetrahydrofolate  (cytosol)
   Genes: JX_bin_33_GM000735

7. Phosphoribosylformylglycinamidine synthase, EC 6.3.5.3
   ATP + N2-Formyl-N1-(5-phospho-D-ribosyl)glycinamide + L-Glutamine + H2O => ADP + 2-(Formamido)-N1-(5-phospho-D-ribosyl)acetamidine + L-Glutamate + 2 H+ + Phosphate  (cytosol)
   Genes: JX_bin_33_GM001307

8. Phosphoribosylaminoimidazole synthase, EC 6.3.3.1
   ATP + 2-(Formamido)-N1-(5-phospho-D-ribosyl)acetamidine => ADP + 5-amino-1-(5-phospho-D-ribosyl)imidazole + H+ + Phosphate  (cytosol)
   Genes: JX_bin_33_GM001259

9. Phosphoribosylaminoimidazole carboxylase, EC 6.3.4.18
   5-amino-1-(5-phospho-D-ribosyl)imidazole + ATP + Bicarbonate => 5-phosphoribosyl-5-carboxyaminoimidazole + ADP + H+ + Phosphate  (cytosol)
   Genes: JX_bin_33_GM001366

10. Phosphoribosylaminoimidazole carboxylase (mutase rxn), EC 5.4.99.18
   5-amino-1-(5-phospho-D-ribosyl)imidazole-4-carboxylate <=> 5-phosphoribosyl-5-carboxyaminoimidazole  (cytosol)
   Genes: JX_bin_33_GM001366

11. Aspartate carbamoyltransferase, EC 2.1.3.2
   L-Aspartate + Carbamoyl phosphate => N-Carbamoyl-L-aspartate + H+ + Phosphate  (cytosol)
   Genes: JX_bin_33_GM001427 or JX_bin_33_GM001428

12. Dihydroorotase, EC 3.5.2.3
   (S)-Dihydroorotate + H2O <=> N-Carbamoyl-L-aspartate + H+  (cytosol)
   Genes: JX_bin_33_GM000259

13. CTP synthase (glutamine), EC 6.3.4.2
   ATP + L-Glutamine + H2O + UTP => ADP + CTP + L-Glutamate + 2 H+ + Phosphate  (cytosol)
   Genes: JX_bin_33_GM001078

14. Dihydroorotic acid (menaquinone-8)
   (S)-Dihydroorotate + Menaquinone 8 => Menaquinol 8 + Orotate  (cytosol)

15. Orotate phosphoribosyltransferase, EC 2.4.2.10
   Orotidine 5'-phosphate + Diphosphate <=> Orotate + 5-Phospho-alpha-D-ribose 1-diphosphate  (cytosol)
   Genes: JX_bin_33_GM001450 or JX_bin_33_GM001540

16. Glutamine phosphoribosyldiphosphate amidotransferase, EC 2.4.2.14
   L-Glutamine + H2O + 5-Phospho-alpha-D-ribose 1-diphosphate => L-Glutamate + Diphosphate + 5-Phospho-beta-D-ribosylamine  (cytosol)
   Genes: JX_bin_33_GM001256

17. Phosphoribosylglycinamide synthase, EC 6.3.4.13
   ATP + Glycine + 5-Phospho-beta-D-ribosylamine <=> ADP + N1-(5-Phospho-D-ribosyl)glycinamide + H+ + Phosphate  (cytosol)
   Genes: JX_bin_33_GM001541

18. IMP dehydrogenase, EC 1.1.1.205
   H2O + IMP + Nicotinamide adenine dinucleotide => H+ + Nicotinamide adenine dinucleotide - reduced + Xanthosine 5'-phosphate  (cytosol)
   Genes: JX_bin_33_GM000297 or JX_bin_33_GM000502 or JX_bin_33_GM001083

19. GMP synthase, EC 6.3.5.2
   ATP + Ammonium + Xanthosine 5'-phosphate => AMP + GMP + 2 H+ + Diphosphate  (cytosol)
   Genes: JX_bin_33_GM001079

20. GMP synthase, EC 6.3.5.2
   ATP + L-Glutamine + H2O + Xanthosine 5'-phosphate => AMP + L-Glutamate + GMP + 2 H+ + Diphosphate  (cytosol)
   Genes: JX_bin_33_GM001079

21. Orotidine-5'-phosphate decarboxylase, EC 4.1.1.23
   H+ + Orotidine 5'-phosphate => CO2 + UMP  (cytosol)
   Genes: JX_bin_33_GM000209

22. Phosphoribosylaminoimidazolesuccinocarboxamide synthase, EC 6.3.2.6
   5-amino-1-(5-phospho-D-ribosyl)imidazole-4-carboxylate + L-Aspartate + ATP => (S)-2-[5-Amino-1-(5-phospho-D-ribosyl)imidazole-4-carboxamido]succinate + ADP + H+ + Phosphate  (cytosol)

Genes: JX_bin_33_GM000596, JX_bin_33_GM001366, JX_bin_33_GM001427, JX_bin_33_GM001428, JX_bin_33_GM001078, JX_bin_33_GM000259, JX_bin_33_GM000735, JX_bin_33_GM001256, JX_bin_33_GM001079, JX_bin_33_GM000297, JX_bin_33_GM000502, JX_bin_33_GM001083, JX_bin_33_GM000209, JX_bin_33_GM001450, JX_bin_33_GM001540, JX_bin_33_GM001541, JX_bin_33_GM001259, JX_bin_33_GM001307